One subsystem of iCW773R (tibbdc/ECMpy), a genome-scale metabolic model of Corynebacterium glutamicum ATCC 13032: 10 reactions and 2 genes.
The model file names no subsystems; reactions are grouped by the subsystem or pathway that their identifiers have in BiGG, VMH, KEGG or MetaCyc, so a group may be only a fragment of its pathway.

1. acetyl-CoA C-acetyltransferase (ACACT1r), EC 2.3.1.9
   2 Acetyl-CoA → Acetoacetyl-CoA + Coenzyme A  (cytosol)
   Genes: CGL_RS11860

2. acyl-CoA dehydrogenase (butanoyl-CoA) (ACOAD1f), EC 1.3.3.6, 1.3.8.1, 1.3.8.7
   Butanoyl-CoA + Flavin adenine dinucleotide oxidized → Crotonoyl-CoA + Flavin adenine dinucleotide reduced  (cytosol)
   Genes: CGL_RS01510

3. acyl-CoA dehydrogenase (hexanoyl-CoA) (ACOAD2f), EC 1.3.99.3
   Flavin adenine dinucleotide oxidized + Hexanoyl-CoA (n-C6:0CoA) → Flavin adenine dinucleotide reduced + Trans-Hex-2-enoyl-CoA  (cytosol)
   Genes: CGL_RS01510

4. acyl-CoA dehydrogenase (octanoyl-CoA) (ACOAD3f), EC 1.3.3.6, 1.3.8.7, 1.3.8.8
   Flavin adenine dinucleotide oxidized + Octanoyl-CoA (n-C8:0CoA) → Flavin adenine dinucleotide reduced + Trans-Oct-2-enoyl-CoA  (cytosol)
   Genes: CGL_RS01510

5. acyl-CoA dehydrogenase (decanoyl-CoA) (ACOAD4f), EC 1.3.99.3
   Decanoyl-CoA (n-C10:0CoA) + Flavin adenine dinucleotide oxidized → Trans-Dec-2-enoyl-CoA + Flavin adenine dinucleotide reduced  (cytosol)
   Genes: CGL_RS01510

6. acyl-CoA dehydrogenase (dodecanoyl-CoA) (ACOAD5f), EC 1.3.3.6, 1.3.8.7, 1.3.8.8
   Dodecanoyl-CoA (n-C12:0CoA) + Flavin adenine dinucleotide oxidized → Trans-Dodec-2-enoyl-CoA + Flavin adenine dinucleotide reduced  (cytosol)
   Genes: CGL_RS01510

7. acyl-CoA dehydrogenase (tetradecanoyl-CoA) (ACOAD6f), EC 1.3.3.6, 1.3.8.7, 1.3.8.8
   Flavin adenine dinucleotide oxidized + Tetradecanoyl-CoA (n-C14:0CoA) → Flavin adenine dinucleotide reduced + Trans-Tetradec-2-enoyl-CoA  (cytosol)
   Genes: CGL_RS01510

8. acyl-CoA dehydrogenase (hexadecanoyl-CoA) (ACOAD7f), EC 1.3.3.6, 1.3.8.7, 1.3.8.8
   Flavin adenine dinucleotide oxidized + Palmitoyl-CoA (n-C16:0CoA) → Flavin adenine dinucleotide reduced + Trans-Hexadec-2-enoyl-CoA  (cytosol)
   Genes: CGL_RS01510

9. acyl-CoA dehydrogenase (octadecanoyl-CoA) (ACOAD8f)
   Flavin adenine dinucleotide oxidized + Stearoyl-CoA (n-C18:0CoA) → Flavin adenine dinucleotide reduced + Trans-Octadec-2-enoyl-CoA  (cytosol)
   Genes: CGL_RS01510

10. Malonyl-ACP decarboxylase (MACPD), EC 2.3.1, 4.1.1.87
   H+ + Malonyl-[acyl-carrier protein] → Acetyl-ACP + CO2  (cytosol)

Subsystem: Membrane Lipid Metabolism